Organism: Pseudomonas fluorescens
Category: Metabolite Pathway / Metabolic
Propagated by homology from SMP0653487

## Summary
The metabolism of 1-Acyl-sn-glycero-3-phosphoethanolamine compounds represents a tightly coordinated sequence of biosynthetic and degradative processes that connect lipid metabolism with central carbon pathways such as glycolysis. The pathway typically begins with the formation of glycerol 3-phosphate, generated through the NADPH-dependent reduction of dihydroxyacetone phosphate (DHAP) by glycerol-3-phosphate dehydrogenase, linking the lipid pathway to glycolytic intermediates. This glycerol 3-phosphate then serves as a foundational scaffold for phospholipid biosynthesis. In the first acylation step, glycerol-3-phosphate acyltransferase transfers an acyl group from a corresponding acyl-CoA (such as lauroyl-, myristoyl-, or palmitoyl-CoA) to the sn-1 position, producing a lysophosphatidic acid (LysoPA) species. A second acyl chain, typically unsaturated, is added at the sn-2 position by 1-acylglycerol-3-phosphate O-acyltransferase, forming a fully acylated phosphatidic acid (PA). This PA is then activated by CDP-diglyceride synthetase using cytidine triphosphate (CTP) to yield CDP-diacylglycerol (CDP-DG), a key intermediate in the biosynthesis of phospholipids. Through the action of phosphatidylserine synthase, L-serine is incorporated to form phosphatidylserine (PS), which is subsequently decarboxylated by phosphatidylserine decarboxylase to produce phosphatidylethanolamine (PE). This PE can then undergo N-acylation of its ethanolamine headgroup, catalyzed by phospholipase A1, which transfers an additional acyl group (often saturated) from an acyl-CoA to form 1-Acyl-sn-glycero-3-phosphoethanolamine (N-acyl-PE). At this point, the N-acyl-PE molecule may function as a membrane-associated signaling or structural lipid. However, it can also be routed back into central metabolism. Glycerophosphoryl diester phosphodiesterase hydrolyzes the compound to yield 1-acyl-sn-glycerol 3-phosphate, ethanolamine, and a proton. The liberated ethanolamine is further catabolized by ethanolamine ammonia-lyase, which converts it into acetaldehyde and ammonia. Acetaldehyde is then oxidized by acetaldehyde dehydrogenase in the presence of NAD⁺ and Coenzyme A to form acetyl-CoA, a core metabolic intermediate that feeds directly into the TCA cycle or glycolysis via the acetyl-CoA.

Pathway: 1-Acyl-sn-glycero-3-phosphoethanolamine (N-C16:0) metabolism (SMP0680633)